Tissue (WalhoutLab/eFPA): Iron metabolism
Organism: an organism or community that the file does not name
19 reactions and 15 genes.

reaction | equation | compartment | EC | gene rule | PMID
DMN0007_I | Fe2+ -> | cytosol | - | NA | -
DMN0007_X | Fe2+ -> | cytosol | - | NA | -
DMN0008_I | Fe3+ -> | cytosol | - | NA | -
DMN0008_X | Fe3+ -> | cytosol | - | NA | -
RM02480_I | Apo cytochrome C + Protoheme <-> Ferrocytochrome C | mitochondrion | 4.4.1.17 | cchl-1_I and (cyc-2.1_I or cyc-2.2_I) | -
RM02480_X | Apo cytochrome C + Protoheme <-> Ferrocytochrome C | mitochondrion | 4.4.1.17 | cchl-1_X and (cyc-2.1_X or cyc-2.2_X) | -
RM07411_I | H2O [mitochondrion] + Farnesyl diphosphate [cytosol] + Protoheme [mitochondrion] -> heme O [mitochondrion] + Diphosphate [mitochondrion] | several | 2.5.1.- | cox-10_I | -
DMN0005_I | heme O -> | mitochondrion | - | NA | -
RM07412_I | heme O + O2 <-> H2O + heme A | mitochondrion | - | cox-15_I | -
DMN0006_I | heme A -> | mitochondrion | - | NA | -
RM07411_X | H2O [mitochondrion] + Farnesyl diphosphate [cytosol] + Protoheme [mitochondrion] -> heme O [mitochondrion] + Diphosphate [mitochondrion] | several | 2.5.1.- | cox-10_X | -
DMN0005_X | heme O -> | mitochondrion | - | NA | -
RM07412_X | heme O + O2 <-> H2O + heme A | mitochondrion | - | cox-15_X | -
DMN0006_X | heme A -> | mitochondrion | - | NA | -
TCE5006_I | Protoheme [extracellular space] -> Protoheme [cytosol] | several | - | hrg-1_I or hrg-4_I | -
RCC0076_I | Apohemeprotein + Protoheme <-> Hemeprotein | cytosol | - | NA | -
TCE5006_L | Protoheme [extracellular space] -> Protoheme [cytosol] | several | - | hrg-1_I or hrg-4_I | -
TCE5006_X | Protoheme [extracellular space] -> Protoheme [cytosol] | several | - | hrg-1_X or hrg-4_X | -
RCC0076_X | Apohemeprotein + Protoheme <-> Hemeprotein | cytosol | - | NA | -

Genes: NA, cchl-1_I, cyc-2.1_I, cyc-2.2_I, cchl-1_X, cyc-2.1_X, cyc-2.2_X, cox-10_I, cox-10_X, cox-15_I, cox-15_X, hrg-1_I, hrg-4_I, hrg-1_X, hrg-4_X